# Biosynthesis of secondary metabolites - Methanobacterium sp. MB1 (part 1 of 2)
KEGG pathway meth01110
Organism: Methanobacterium sp. MB1 (Prokaryotes > Archaea > Methanobacteriota > Methanobacterium)
Derived from the reference map by orthology, which does not show that the pathway is active here.
Class: Pathway map

[Valine/isoleucine biosynthesis, pyruvate => valine / 2-oxobutanoate => isoleucine (module M00019, complete in this genome)]
(1) Pyruvate <=> (S)-2-Acetolactate. (S)-2-Acetolactate + CO2 <=> 2 Pyruvate (R00226, EC 2.2.1.6). Catalysed by acetolactate synthase I/II/III large subunit: MBMB1_1471, ilvB (MBMB1_2058); acetolactate synthase I/III small subunit: ilvH (MBMB1_2057).
(2) (S)-2-Acetolactate <=> 3-Hydroxy-3-methyl-2-oxobutanoic acid (R05071, EC 1.1.1.86). Catalysed by ketol-acid reductoisomerase: ilvC (MBMB1_2056).
(3) 3-Hydroxy-3-methyl-2-oxobutanoic acid <=> (R)-2,3-Dihydroxy-3-methylbutanoate. (R)-2,3-Dihydroxy-3-methylbutanoate + NADP+ <=> 3-Hydroxy-3-methyl-2-oxobutanoic acid + NADPH + H+ (R04440, EC 1.1.1.86). Catalysed by ketol-acid reductoisomerase: ilvC.
Alternative to steps 2-3: (S)-2-Acetolactate => (R)-2,3-Dihydroxy-3-methylbutanoate. (R)-2,3-Dihydroxy-3-methylbutanoate + NADP+ <=> (S)-2-Acetolactate + NADPH + H+ (R04439, EC 1.1.1.86). Catalysed by ketol-acid reductoisomerase: ilvC.
(4) (R)-2,3-Dihydroxy-3-methylbutanoate <=> 3-Methyl-2-oxobutanoic acid. (R)-2,3-Dihydroxy-3-methylbutanoate <=> 3-Methyl-2-oxobutanoic acid + H2O (R04441, EC 4.2.1.9). Catalysed by dihydroxy-acid dehydratase: ilvD (MBMB1_2064).
(5) 3-Methyl-2-oxobutanoic acid <=> L-Valine. L-Valine + 2-Oxoglutarate <=> 3-Methyl-2-oxobutanoic acid + L-Glutamate (R01214, EC 2.6.1.42). Catalysed by branched-chain amino acid aminotransferase: ilvE (MBMB1_2050).
(6) New starting compound: 2-Oxobutanoate <=> (S)-2-Aceto-2-hydroxybutanoate. Pyruvate + 2-Oxobutanoate <=> (S)-2-Aceto-2-hydroxybutanoate + CO2 (R08648, EC 2.2.1.6). Catalysed by acetolactate synthase I/II/III large subunit: MBMB1_1471, ilvB; acetolactate synthase I/III small subunit: ilvH.
(7) (S)-2-Aceto-2-hydroxybutanoate <=> (R)-3-Hydroxy-3-methyl-2-oxopentanoate (R05069, EC 1.1.1.86). Catalysed by ketol-acid reductoisomerase: ilvC.
(8) (R)-3-Hydroxy-3-methyl-2-oxopentanoate <=> (R)-2,3-Dihydroxy-3-methylpentanoate. (R)-2,3-Dihydroxy-3-methylpentanoate + NADP+ <=> (R)-3-Hydroxy-3-methyl-2-oxopentanoate + NADPH + H+ (R05068, EC 1.1.1.86). Catalysed by ketol-acid reductoisomerase: ilvC.
(9) (R)-2,3-Dihydroxy-3-methylpentanoate <=> (S)-3-Methyl-2-oxopentanoic acid. (R)-2,3-Dihydroxy-3-methylpentanoate <=> (S)-3-Methyl-2-oxopentanoic acid + H2O (R05070, EC 4.2.1.9). Catalysed by dihydroxy-acid dehydratase: ilvD.
(10) (S)-3-Methyl-2-oxopentanoic acid <=> L-Isoleucine. L-Isoleucine + 2-Oxoglutarate <=> (S)-3-Methyl-2-oxopentanoic acid + L-Glutamate (R02199, EC 2.6.1.42). Catalysed by branched-chain amino acid aminotransferase: ilvE.

[Lysine biosynthesis, DAP aminotransferase pathway, aspartate => lysine (module M00527, complete in this genome)]
(1) L-Aspartate <=> 4-Phospho-L-aspartate. ATP + L-Aspartate <=> ADP + 4-Phospho-L-aspartate (R00480, EC 2.7.2.4). Catalysed by aspartate kinase: MBMB1_0736.
(2) 4-Phospho-L-aspartate <=> L-Aspartate 4-semialdehyde. L-Aspartate 4-semialdehyde + Orthophosphate + NADP+ <=> 4-Phospho-L-aspartate + NADPH + H+ (R02291, EC 1.2.1.11). Catalysed by aspartate-semialdehyde dehydrogenase: asd (MBMB1_0739).
(3) L-Aspartate 4-semialdehyde <=> (2S,4S)-4-Hydroxy-2,3,4,5-tetrahydrodipicolinate. L-Aspartate 4-semialdehyde + Pyruvate <=> (2S,4S)-4-Hydroxy-2,3,4,5-tetrahydrodipicolinate + H2O (R10147, EC 4.3.3.7). Catalysed by 4-hydroxy-tetrahydrodipicolinate synthase: dapA (MBMB1_0737).
(4) (2S,4S)-4-Hydroxy-2,3,4,5-tetrahydrodipicolinate <=> 2,3,4,5-Tetrahydrodipicolinate. 2,3,4,5-Tetrahydrodipicolinate + NAD+ + H2O <=> (2S,4S)-4-Hydroxy-2,3,4,5-tetrahydrodipicolinate + NADH + H+ (R04198, EC 1.17.1.8). Catalysed by 4-hydroxy-tetrahydrodipicolinate reductase: dapB1 (MBMB1_0738), dapB3 (MBMB1_0752). Alternatively: 2,3,4,5-Tetrahydrodipicolinate + NADP+ + H2O <=> (2S,4S)-4-Hydroxy-2,3,4,5-tetrahydrodipicolinate + NADPH + H+ (R04199, EC 1.17.1.8). Catalysed by 4-hydroxy-tetrahydrodipicolinate reductase: dapB1, dapB3.
(5) 2,3,4,5-Tetrahydrodipicolinate <=> LL-2,6-Diaminoheptanedioate. LL-2,6-Diaminoheptanedioate + 2-Oxoglutarate <=> 2,3,4,5-Tetrahydrodipicolinate + L-Glutamate + H2O (R07613, EC 2.6.1.83). Catalysed by LL-diaminopimelate aminotransferase: dapL (MBMB1_0946).
(6) LL-2,6-Diaminoheptanedioate <=> meso-2,6-Diaminoheptanedioate (R02735, EC 5.1.1.7). Catalysed by diaminopimelate epimerase: dapF (MBMB1_2022).
(7) meso-2,6-Diaminoheptanedioate <=> L-Lysine. meso-2,6-Diaminoheptanedioate <=> L-Lysine + CO2 (R00451, EC 4.1.1.20). Catalysed by diaminopimelate decarboxylase: lysA (MBMB1_2021).

[C5 isoprenoid biosynthesis, mevalonate pathway, archaea (module M00849, complete in this genome)]
(1) Acetyl-CoA <=> Acetoacetyl-CoA. 2 Acetyl-CoA <=> CoA + Acetoacetyl-CoA (R00238, EC 2.3.1.9). Catalysed by acetyl-CoA C-acetyltransferase: MBMB1_0743.
(2) Acetoacetyl-CoA + Acetyl-CoA <=> (S)-3-Hydroxy-3-methylglutaryl-CoA. (S)-3-Hydroxy-3-methylglutaryl-CoA + CoA <=> Acetyl-CoA + H2O + Acetoacetyl-CoA (R01978, EC 2.3.3.10). Catalysed by hydroxymethylglutaryl-CoA synthase: MBMB1_0744.
(3) (S)-3-Hydroxy-3-methylglutaryl-CoA <=> (R)-Mevalonate. (R)-Mevalonate + CoA + 2 NADP+ <=> (S)-3-Hydroxy-3-methylglutaryl-CoA + 2 NADPH + 2 H+ (R02082, EC 1.1.1.34). Catalysed by hydroxymethylglutaryl-CoA reductase (NADPH): hmgA (MBMB1_1357).
(4) (R)-Mevalonate <=> (R)-5-Phosphomevalonate. ATP + (R)-Mevalonate <=> ADP + (R)-5-Phosphomevalonate (R02245, EC 2.7.1.36). Catalysed by mevalonate kinase: mvk (MBMB1_0811).
(5) (R)-5-Phosphomevalonate <=> trans-Anhydromevalonate 5-phosphate. (R)-5-Phosphomevalonate <=> trans-Anhydromevalonate 5-phosphate + H2O (R12894, EC 4.2.1.182). Catalysed by phosphomecalonate degydratase small subunit: MBMB1_0075; phosphomecalonate degydratase large subunit: MBMB1_2037.
(6) trans-Anhydromevalonate 5-phosphate <=> Isopentenyl phosphate. trans-Anhydromevalonate 5-phosphate <=> Isopentenyl phosphate + CO2 (R12895, EC 4.1.1.126). Catalysed by flavin prenyltransferase: MBMB1_0919; anhydromevalonate phosphate decarboxylase: MBMB1_1946.
(7) From the product of step 3: (R)-Mevalonate <=> (R)-Mevalonate 3-phosphate. Reaction R10779. No gene is listed for this step.
(8) (R)-Mevalonate 3-phosphate <=> (R)-Mevalonate 3,5-bisphosphate. Reaction R10780. No gene is listed for this step.
(9) (R)-Mevalonate 3,5-bisphosphate <=> Isopentenyl phosphate. Reaction R10781. No gene is listed for this step.
(10) Isopentenyl phosphate <=> Isopentenyl diphosphate. ATP + Isopentenyl phosphate <=> ADP + Isopentenyl diphosphate (R10093, EC 2.7.4.26). Catalysed by isopentenyl phosphate kinase: MBMB1_0812.
(11) Isopentenyl diphosphate <=> Dimethylallyl diphosphate (R01123, EC 5.3.3.2). Catalysed by isopentenyl-diphosphate Delta-isomerase: fni (MBMB1_0813).

[Tryptophan biosynthesis, chorismate => tryptophan (module M00023, complete in this genome)]
(1) Chorismate <=> Anthranilate. Chorismate + Ammonia <=> Anthranilate + Pyruvate + H2O (R00985, EC 4.1.3.27). Catalysed by anthranilate synthase component I: trpE (MBMB1_0274); anthranilate synthase component II: trpG (MBMB1_0273). Alternatively: Chorismate + L-Glutamine <=> Anthranilate + Pyruvate + L-Glutamate (R00986, EC 4.1.3.27). Catalysed by anthranilate synthase component I: trpE; anthranilate synthase component II: trpG.
(2) Anthranilate <=> N-(5-Phospho-D-ribosyl)anthranilate. N-(5-Phospho-D-ribosyl)anthranilate + Diphosphate <=> Anthranilate + 5-Phospho-alpha-D-ribose 1-diphosphate (R01073, EC 2.4.2.18). Catalysed by anthranilate phosphoribosyltransferase: trpD (MBMB1_0268).
(3) N-(5-Phospho-D-ribosyl)anthranilate <=> 1-(2-Carboxyphenylamino)-1-deoxy-D-ribulose 5-phosphate (R03509, EC 5.3.1.24). Catalysed by phosphoribosylanthranilate isomerase: MBMB1_0271.
(4) 1-(2-Carboxyphenylamino)-1-deoxy-D-ribulose 5-phosphate <=> Indoleglycerol phosphate. 1-(2-Carboxyphenylamino)-1-deoxy-D-ribulose 5-phosphate <=> Indoleglycerol phosphate + CO2 + H2O (R03508, EC 4.1.1.48). Catalysed by indole-3-glycerol phosphate synthase: trpC (MBMB1_0272).
(5) Indoleglycerol phosphate <=> L-Tryptophan. L-Serine + Indoleglycerol phosphate <=> L-Tryptophan + D-Glyceraldehyde 3-phosphate + H2O (R02722, EC 4.2.1.20). Catalysed by tryptophan synthase alpha chain: trpA (MBMB1_0269); tryptophan synthase beta chain: trpB1 (MBMB1_0270); tryptophan synthase beta chain: trpB2 (MBMB1_0010).

[Leucine biosynthesis, 2-oxoisovalerate => 2-oxoisocaproate (module M00432, complete in this genome)]
(1) 3-Methyl-2-oxobutanoic acid + Acetyl-CoA <=> alpha-Isopropylmalate. alpha-Isopropylmalate + CoA <=> Acetyl-CoA + 3-Methyl-2-oxobutanoic acid + H2O (R01213, EC 2.3.3.13). Catalysed by 2-isopropylmalate synthase: leuA (MBMB1_0015).
(2) alpha-Isopropylmalate <=> (2R,3S)-3-Isopropylmalate. alpha-Isopropylmalate <=> 2-Isopropylmaleate + H2O (R03968, EC 4.2.1.33). Catalysed by 3-isopropylmalate/(R)-2-methylmalate dehydratase large subunit: leuC1 (MBMB1_1954); 3-isopropylmalate/(R)-2-methylmalate dehydratase small subunit: leuD2 (MBMB1_1953). Then: (2R,3S)-3-Isopropylmalate <=> 2-Isopropylmaleate + H2O (R04001, EC 4.2.1.33). Catalysed by 3-isopropylmalate/(R)-2-methylmalate dehydratase large subunit: leuC1; 3-isopropylmalate/(R)-2-methylmalate dehydratase small subunit: leuD2.
(3) (2R,3S)-3-Isopropylmalate => 4-Methyl-2-oxopentanoate. (2R,3S)-3-Isopropylmalate + NAD+ <=> (2S)-2-Isopropyl-3-oxosuccinate + NADH + H+ (R04426, EC 1.1.1.85). Catalysed by 3-isopropylmalate dehydrogenase: leuB3 (MBMB1_1952). Then: 4-Methyl-2-oxopentanoate + CO2 <=> (2S)-2-Isopropyl-3-oxosuccinate (R01652). Non-enzymatic.

[dTDP-L-Rha biosynthesis, Glc-1P => dTDP-L-Rha (module M00793, complete in this genome)]
(1) D-Glucose 1-phosphate <=> dTDP-glucose. dTTP + D-Glucose 1-phosphate <=> Diphosphate + dTDP-glucose (R02328, EC 2.7.7.24). Catalysed by glucose-1-phosphate thymidylyltransferase: rmlA (MBMB1_0840); UDP-N-acetylglucosamine diphosphorylase / glucose-1-phosphate thymidylyltransferase / UDP-N-acetylgalactosamine diphosphorylase / glucosamine-1-phosphate N-acetyltransferase / galactosamine-1-phosphate N-acetyltransferase: glmU (MBMB1_0406).
(2) dTDP-glucose <=> dTDP-4-oxo-6-deoxy-D-glucose. dTDP-glucose <=> dTDP-4-oxo-6-deoxy-D-glucose + H2O (R06513, EC 4.2.1.46). Catalysed by dTDP-glucose 4,6-dehydratase: acbB (MBMB1_0305).
(3) dTDP-4-oxo-6-deoxy-D-glucose <=> dTDP-4-dehydro-beta-L-rhamnose (R06514, EC 5.1.3.13). Catalysed by dTDP-4-dehydrorhamnose 3,5-epimerase: MBMB1_0304.
(4) dTDP-4-dehydro-beta-L-rhamnose <=> dTDP-L-rhamnose. dTDP-L-rhamnose + NADP+ <=> dTDP-4-dehydro-beta-L-rhamnose + NADPH + H+ (R02777, EC 1.1.1.133). Catalysed by dTDP-4-dehydrorhamnose reductase: spsK (MBMB1_0945).

[C10-C20 isoprenoid biosynthesis, bacteria (module M00364, complete in this genome)]
(1) Dimethylallyl diphosphate + Isopentenyl diphosphate <=> Geranyl diphosphate. Dimethylallyl diphosphate + Isopentenyl diphosphate <=> Diphosphate + Geranyl diphosphate (R01658, EC 2.5.1.1). Catalysed by geranylgeranyl diphosphate synthase, type I: idsA (MBMB1_0815).
(2) Geranyl diphosphate + Isopentenyl diphosphate <=> trans,trans-Farnesyl diphosphate. Geranyl diphosphate + Isopentenyl diphosphate <=> Diphosphate + trans,trans-Farnesyl diphosphate (R02003, EC 2.5.1.10). Catalysed by geranylgeranyl diphosphate synthase, type I: idsA.
(3) trans,trans-Farnesyl diphosphate + Isopentenyl diphosphate <=> Geranylgeranyl diphosphate. trans,trans-Farnesyl diphosphate + Isopentenyl diphosphate <=> Diphosphate + Geranylgeranyl diphosphate (R02061, EC 2.5.1.29). Catalysed by geranylgeranyl diphosphate synthase, type I: idsA.

[Cysteine biosynthesis, serine => cysteine (module M00021, complete in this genome)]
(1) L-Serine <=> O-Acetyl-L-serine. L-Serine + Acetyl-CoA <=> O-Acetyl-L-serine + CoA (R00586, EC 2.3.1.30). Catalysed by serine O-acetyltransferase: cysE (MBMB1_1165).
(2) O-Acetyl-L-serine + Hydrogen sulfide <=> L-Cysteine. O-Acetyl-L-serine + Hydrogen sulfide <=> L-Cysteine + Acetate (R00897, EC 2.5.1.47). Catalysed by cysteine synthase: cysK1 (MBMB1_1164).

[Histidine biosynthesis, PRPP => histidine (module M00026, partly present)]
(1) 5-Phospho-alpha-D-ribose 1-diphosphate <=> 1-(5-Phospho-D-ribosyl)-ATP. 1-(5-Phospho-D-ribosyl)-ATP + Diphosphate <=> ATP + 5-Phospho-alpha-D-ribose 1-diphosphate (R01071, EC 2.4.2.17). Catalysed by ATP phosphoribosyltransferase: hisG (MBMB1_0062).
(2) 1-(5-Phospho-D-ribosyl)-ATP <=> Phosphoribosyl-AMP. 1-(5-Phospho-D-ribosyl)-ATP + H2O <=> Phosphoribosyl-AMP + Diphosphate (R04035, EC 3.6.1.31). Catalysed by phosphoribosyl-ATP pyrophosphohydrolase: MBMB1_1733.
(3) Phosphoribosyl-AMP <=> 5-(5-Phospho-D-ribosylaminoformimino)-1-(5-phosphoribosyl)-imidazole-4-carboxamide. Phosphoribosyl-AMP + H2O <=> 5-(5-Phospho-D-ribosylaminoformimino)-1-(5-phosphoribosyl)-imidazole-4-carboxamide (R04037, EC 3.5.4.19). Catalysed by phosphoribosyl-AMP cyclohydrolase: MBMB1_1363.
(4) 5-(5-Phospho-D-ribosylaminoformimino)-1-(5-phosphoribosyl)-imidazole-4-carboxamide <=> N-(5'-Phospho-D-1'-ribulosylformimino)-5-amino-1-(5''-phospho-D-ribosyl)-4-imidazolecarboxamide (R04640, EC 5.3.1.16). Catalysed by phosphoribosylformimino-5-aminoimidazole carboxamide ribotide isomerase: MBMB1_0587, hisA (MBMB1_0685).
(5) N-(5'-Phospho-D-1'-ribulosylformimino)-5-amino-1-(5''-phospho-D-ribosyl)-4-imidazolecarboxamide <=> D-erythro-1-(Imidazol-4-yl)glycerol 3-phosphate. N-(5'-Phospho-D-1'-ribulosylformimino)-5-amino-1-(5''-phospho-D-ribosyl)-4-imidazolecarboxamide + L-Glutamine <=> D-erythro-1-(Imidazol-4-yl)glycerol 3-phosphate + 1-(5'-Phosphoribosyl)-5-amino-4-imidazolecarboxamide + L-Glutamate (R04558, EC 4.3.2.10). Catalysed by imidazole glycerol-phosphate synthase subunit HisF: hisF1 (MBMB1_0066), hisF3 (MBMB1_2002); imidazole glycerol-phosphate synthase subunit HisH: hisH (MBMB1_0043).
(6) D-erythro-1-(Imidazol-4-yl)glycerol 3-phosphate <=> 3-(Imidazol-4-yl)-2-oxopropyl phosphate. D-erythro-1-(Imidazol-4-yl)glycerol 3-phosphate <=> 3-(Imidazol-4-yl)-2-oxopropyl phosphate + H2O (R03457, EC 4.2.1.19). Catalysed by imidazoleglycerol-phosphate dehydratase: hisB (MBMB1_0006).
(7) 3-(Imidazol-4-yl)-2-oxopropyl phosphate <=> L-Histidinol phosphate. L-Histidinol phosphate + 2-Oxoglutarate <=> 3-(Imidazol-4-yl)-2-oxopropyl phosphate + L-Glutamate (R03243, EC 2.6.1.9). Catalysed by histidinol-phosphate aminotransferase: hisC (MBMB1_0404).
(8) L-Histidinol phosphate <=> L-Histidinol. Reaction R03013. No gene is listed for this step.
(9) L-Histidinol <=> L-Histidinal. L-Histidinol + NAD+ <=> L-Histidinal + NADH + H+ (R03012, EC 1.1.1.23). Catalysed by histidinol dehydrogenase: hisD (MBMB1_1064).
(10) L-Histidinal <=> L-Histidine. L-Histidinal + H2O + NAD+ <=> L-Histidine + NADH + H+ (R01163, EC 1.1.1.23). Catalysed by histidinol dehydrogenase: hisD.

[Heme biosynthesis, plants and bacteria, glutamate => heme (module M00121, partly present)]
(1) L-Glutamate <=> L-Glutamyl-tRNA(Glu). tRNA(Glu) + L-Glutamate + ATP <=> L-Glutamyl-tRNA(Glu) + Diphosphate + AMP (R05578, EC 6.1.1.17). Catalysed by glutamyl-tRNA synthetase: gltX (MBMB1_0816).
(2) L-Glutamyl-tRNA(Glu) <=> (S)-4-Amino-5-oxopentanoate. L-Glutamyl-tRNA(Glu) + NADPH + H+ <=> (S)-4-Amino-5-oxopentanoate + tRNA(Glu) + NADP+ (R04109, EC 1.2.1.70). Catalysed by glutamyl-tRNA reductase: hemA (MBMB1_0194).
(3) (S)-4-Amino-5-oxopentanoate <=> 5-Aminolevulinate. 5-Aminolevulinate <=> (S)-4-Amino-5-oxopentanoate (R02272, EC 5.4.3.8). Catalysed by glutamate-1-semialdehyde 2,1-aminomutase: hemL (MBMB1_0605).
(4) 5-Aminolevulinate <=> Porphobilinogen. 2 5-Aminolevulinate <=> Porphobilinogen + 2 H2O (R00036, EC 4.2.1.24). Catalysed by porphobilinogen synthase: hemB (MBMB1_1208).
(5) Porphobilinogen <=> Hydroxymethylbilane. 4 Porphobilinogen + H2O <=> Hydroxymethylbilane + 4 Ammonia (R00084, EC 2.5.1.61). Catalysed by hydroxymethylbilane synthase: hemC (MBMB1_0356).
(6) Hydroxymethylbilane <=> Uroporphyrinogen III. Hydroxymethylbilane <=> Uroporphyrinogen III + H2O (R03165, EC 4.2.1.75). Catalysed by uroporphyrinogen-III synthase: hemD (MBMB1_0618).
(7) Uroporphyrinogen III <=> Coproporphyrinogen III. Reaction R03197. No gene is listed for this step.
(8) Coproporphyrinogen III <=> Protoporphyrinogen IX. Reaction R03220 or R06895. No gene is listed for this step.
(9) Protoporphyrinogen IX <=> Protoporphyrin. Protoporphyrinogen IX + 3 Quinone <=> Protoporphyrin + 3 Hydroquinone (R09489, EC 1.3.5.3). Catalysed by menaquinone-dependent protoporphyrinogen oxidase: MBMB1_0263.
(10) Protoporphyrin <=> Heme. Reaction R00310. No gene is listed for this step.

[Siroheme biosynthesis, glutamyl-tRNA => siroheme (module M00846, partly present)]
(1) L-Glutamyl-tRNA(Glu) <=> (S)-4-Amino-5-oxopentanoate. Reaction R04109 (hemA), as in step 2 of module M00121.
(2) (S)-4-Amino-5-oxopentanoate <=> 5-Aminolevulinate. Reaction R02272 (hemL), as in step 3 of module M00121.
(3) 5-Aminolevulinate <=> Porphobilinogen. Reaction R00036 (hemB), as in step 4 of module M00121.
(4) Porphobilinogen <=> Hydroxymethylbilane. Reaction R00084 (hemC), as in step 5 of module M00121.
(5) Hydroxymethylbilane <=> Uroporphyrinogen III. Reaction R03165 (hemD), as in step 6 of module M00121.
(6) Uroporphyrinogen III <=> Precorrin 2. 2 S-Adenosyl-L-methionine + Uroporphyrinogen III <=> 2 S-Adenosyl-L-homocysteine + Precorrin 2 (R03194, EC 2.1.1.107). Catalysed by uroporphyrin-III C-methyltransferase: cobA (MBMB1_0619).
(7) Precorrin 2 <=> Sirohydrochlorin. Precorrin 2 + NAD+ <=> Sirohydrochlorin + NADH + H+ (R03947, EC 1.3.1.76). Catalysed by precorrin-2 dehydrogenase: MBMB1_0195.
(8) Sirohydrochlorin <=> Siroheme. Reaction R02864. No gene is listed for this step.

[Shikimate pathway, phosphoenolpyruvate + erythrose-4P => chorismate (module M00022, partly present)]
(1) Phosphoenolpyruvate + D-Erythrose 4-phosphate <=> 2-Dehydro-3-deoxy-D-arabino-heptonate 7-phosphate. Reaction R01826. No gene is listed for this step.
(2) 2-Dehydro-3-deoxy-D-arabino-heptonate 7-phosphate <=> 3-Dehydroquinate. Reaction R03083. No gene is listed for this step.
(3) 3-Dehydroquinate <=> 3-Dehydroshikimate. 3-Dehydroquinate <=> 3-Dehydroshikimate + H2O (R03084, EC 4.2.1.10). Catalysed by 3-dehydroquinate dehydratase I: aroD (MBMB1_1354).
(4) 3-Dehydroshikimate <=> Shikimate. Shikimate + NADP+ <=> 3-Dehydroshikimate + NADPH + H+ (R02413, EC 1.1.1.25). Catalysed by shikimate dehydrogenase: aroE (MBMB1_1360).
(5) Shikimate <=> Shikimate 3-phosphate. ATP + Shikimate <=> ADP + Shikimate 3-phosphate (R02412, EC 2.7.1.71). Catalysed by shikimate kinase: aroK (MBMB1_0733).
(6) Shikimate 3-phosphate <=> 5-O-(1-Carboxyvinyl)-3-phosphoshikimate. Phosphoenolpyruvate + Shikimate 3-phosphate <=> Orthophosphate + 5-O-(1-Carboxyvinyl)-3-phosphoshikimate (R03460, EC 2.5.1.19). Catalysed by 3-phosphoshikimate 1-carboxyvinyltransferase: aroA (MBMB1_0855).
(7) 5-O-(1-Carboxyvinyl)-3-phosphoshikimate <=> Chorismate. 5-O-(1-Carboxyvinyl)-3-phosphoshikimate <=> Chorismate + Orthophosphate (R01714, EC 4.2.3.5). Catalysed by chorismate synthase: aroC (MBMB1_1205).

[Threonine biosynthesis, aspartate => homoserine => threonine (module M00018, partly present)]
(1) L-Aspartate <=> 4-Phospho-L-aspartate. Reaction R00480 (MBMB1_0736), as in step 1 of module M00527.
(2) 4-Phospho-L-aspartate <=> L-Aspartate 4-semialdehyde. Reaction R02291 (asd), as in step 2 of module M00527.
(3) L-Aspartate 4-semialdehyde <=> L-Homoserine. L-Homoserine + NAD+ <=> L-Aspartate 4-semialdehyde + NADH + H+ (R01773, EC 1.1.1.3). Catalysed by homoserine dehydrogenase: hom1 (MBMB1_1170), hom3 (MBMB1_1787). Alternatively: L-Homoserine + NADP+ <=> L-Aspartate 4-semialdehyde + NADPH + H+ (R01775, EC 1.1.1.3). Catalysed by homoserine dehydrogenase: hom1, hom3.
(4) L-Homoserine <=> O-Phospho-L-homoserine. Reaction R01771. No gene is listed for this step.
(5) O-Phospho-L-homoserine <=> L-Threonine. O-Phospho-L-homoserine + H2O <=> L-Threonine + Orthophosphate (R01466, EC 4.2.3.1). Catalysed by threonine synthase: thrC (MBMB1_1372).

[Ornithine-ammonia cycle (module M00978, partly present)]
(1) Ammonia <=> L-Glutamine. ATP + L-Glutamate + Ammonia <=> ADP + Orthophosphate + L-Glutamine (R00253, EC 6.3.1.2). Catalysed by glutamine synthetase: glnA1 (MBMB1_0148), glnA3 (MBMB1_0586), MBMB1_1213.
(2) L-Glutamine <=> Carbamoyl phosphate. 2 ATP + L-Glutamine + HCO3- + H2O <=> 2 ADP + Orthophosphate + L-Glutamate + Carbamoyl phosphate (R00575, EC 6.3.5.5). Catalysed by carbamoyl-phosphate synthase large subunit: carB (MBMB1_0462); carbamoyl-phosphate synthase small subunit: carA (MBMB1_0463).
(3) Carbamoyl phosphate <=> L-Citrulline. Carbamoyl phosphate + L-Ornithine <=> Orthophosphate + L-Citrulline (R01398, EC 2.1.3.3). Catalysed by ornithine carbamoyltransferase: argF (MBMB1_2060).
(4) L-Citrulline <=> N-(L-Arginino)succinate. ATP + L-Citrulline + L-Aspartate <=> AMP + Diphosphate + N-(L-Arginino)succinate (R01954, EC 6.3.4.5). Catalysed by argininosuccinate synthase: argG (MBMB1_1819).
(5) N-(L-Arginino)succinate <=> L-Arginine. N-(L-Arginino)succinate <=> Fumarate + L-Arginine (R01086, EC 4.3.2.1). Catalysed by argininosuccinate lyase: argH (MBMB1_1387).
(6) L-Arginine <=> CO2 + Ammonia. Reaction R13308. No gene is listed for this step.

[Phenylalanine biosynthesis, chorismate => phenylpyruvate => phenylalanine (module M00024, partly present)]
(1) Chorismate <=> Prephenate (R01715, EC 5.4.99.5). Catalysed by chorismate mutase: MBMB1_0734.
(2) Prephenate <=> Phenylpyruvate. Prephenate <=> Phenylpyruvate + H2O + CO2 (R01373, EC 4.2.1.51). Catalysed by prephenate dehydratase: pheA (MBMB1_1774).
(3) Phenylpyruvate <=> L-Phenylalanine. L-Phenylalanine + 2-Oxoglutarate <=> Phenylpyruvate + L-Glutamate (R00694, EC 2.6.1.1, 2.6.1.9). Catalysed by aspartate aminotransferase: MBMB1_1259, MBMB1_1394; histidinol-phosphate aminotransferase: hisC.

[Further reactions]
2-Phosphoglycolate <=> Glycolate. 2-Phosphoglycolate + H2O <=> Glycolate + Orthophosphate (R01334, EC 3.1.3.18). Catalysed by phosphoglycolate phosphatase: MBMB1_0064; phosphoglycolate phosphatase: MBMB1_0434.
Glyoxylate + L-Glutamate <=> 2-Oxoglutarate + Glycine. Glycine + 2-Oxoglutarate <=> Glyoxylate + L-Glutamate (R00372, EC 2.6.1.-). Catalysed by 2-aminoadipate transaminase: MBMB1_1262.
Glycine <=> L-Serine. 5,10-Methylenetetrahydrofolate + Glycine + H2O <=> Tetrahydrofolate + L-Serine (R00945, EC 2.1.2.1). Catalysed by glycine hydroxymethyltransferase: glyA (MBMB1_1959).
Glycine <=> Ammonia. Glycine + Tetrahydrofolate + NAD+ <=> 5,10-Methylenetetrahydrofolate + Ammonia + CO2 + NADH + H+ (R01221, EC 1.4.1.27). Catalysed by dihydrolipoyl dehydrogenase: MBMB1_0277.
D-Ribulose 5-phosphate <=> L-3,4-Dihydroxybutan-2-one 4-phosphate. D-Ribulose 5-phosphate <=> L-3,4-Dihydroxybutan-2-one 4-phosphate + Formate (R07281, EC 4.1.99.12). Catalysed by 3,4-dihydroxy 2-butanone 4-phosphate synthase: ribB (MBMB1_0034).
5-Amino-6-(1-D-ribitylamino)uracil + L-3,4-Dihydroxybutan-2-one 4-phosphate <=> 6,7-Dimethyl-8-(D-ribityl)lumazine. 5-Amino-6-(1-D-ribitylamino)uracil + L-3,4-Dihydroxybutan-2-one 4-phosphate <=> 6,7-Dimethyl-8-(D-ribityl)lumazine + 2 H2O + Orthophosphate (R04457, EC 2.5.1.78). Catalysed by 6,7-dimethyl-8-ribityllumazine synthase: ribH (MBMB1_1950).
6,7-Dimethyl-8-(D-ribityl)lumazine <=> Riboflavin. 2 6,7-Dimethyl-8-(D-ribityl)lumazine <=> Riboflavin + 5-Amino-6-(1-D-ribitylamino)uracil (R00066, EC 2.5.1.9). Catalysed by riboflavin synthase: ribC (MBMB1_0538).
FMN <=> FAD. ATP + FMN <=> Diphosphate + FAD (R00161, EC 2.7.7.2). Catalysed by FAD synthetase: ribL (MBMB1_0683).
1,4-Dihydroxy-2-naphthoate + all-trans-Polyprenyl diphosphate <=> Demethylmenaquinol. all-trans-Polyprenyl diphosphate + 1,4-Dihydroxy-2-naphthoate <=> Demethylmenaquinol + Diphosphate + CO2 (R10757, EC 2.5.1.74). Catalysed by 1,4-dihydroxy-2-naphthoate polyprenyltransferase: MBMB1_1263.
4-Hydroxy-3-polyprenylbenzoate <=> 2-Polyprenylphenol. 2-Polyprenylphenol + CO2 <=> 4-Hydroxy-3-polyprenylbenzoate (R04985, EC 4.1.1.98). Catalysed by flavin prenyltransferase: MBMB1_0919.
